Pathway: Carotenoid biosynthesis - Mesorhizobium sp. AaZ16
KEGG pathway meaa00906
Organism: Mesorhizobium sp. AaZ16 (Prokaryotes > Bacteria > Alphaproteobacteria > Mesorhizobium)
Derived from the reference map by orthology, which does not show that the pathway is active here.
Class: Metabolism > Metabolism of terpenoids and polyketides

Reactions:
* Geranylgeranyl diphosphate => Prephytoene diphosphate. 2 Geranylgeranyl diphosphate <=> Diphosphate + Prephytoene diphosphate (R02065, EC 2.5.1.32). Catalysed by 15-cis-phytoene synthase: ACG873_11045.
* Prephytoene diphosphate => 15-cis-Phytoene. Prephytoene diphosphate <=> Diphosphate + 15-cis-Phytoene (R04218, EC 2.5.1.32). Catalysed by 15-cis-phytoene synthase: ACG873_11045.
* Prephytoene diphosphate => 15-cis-Phytoene. Prephytoene diphosphate <=> all-trans-Phytoene + Diphosphate (R07270, EC 2.5.1.32). Catalysed by 15-cis-phytoene synthase: ACG873_11045.
